B3R10 (sirno/niche_expansion_data): Tyrosine, Tryptophan, and Phenylalanine Metabolism
Organism: an organism or community that the file does not name
20 reactions and 21 genes.
The model file names no subsystems; reactions are grouped by the subsystem or pathway that their identifiers have in BiGG, VMH, KEGG or MetaCyc, so a group may be only a fragment of its pathway.

1. 3-deoxy-D-arabino-heptulosonate 7-phosphate synthetase (DDPA), EC 2.5.1.54
   D-Erythrose 4-phosphate + H2O + Phosphoenolpyruvate → 2-Dehydro-3-deoxy-D-arabino-heptonate 7-phosphate + Phosphate  (cytosol)
   Genes: SEED_fig_6666666_304745_peg_2303 or SEED_fig_6666666_304745_peg_2956

2. 3-dehydroquinate synthase (DHQS), EC 4.2.3.4
   2-Dehydro-3-deoxy-D-arabino-heptonate 7-phosphate → 3-Dehydroquinate + Phosphate  (cytosol)
   Genes: SEED_fig_6666666_304745_peg_2582

3. 3-dehydroquinate dehydratase, irreversible (DHQTi), EC 4.2.1.10
   3-Dehydroquinate → 3-Dehydroshikimate + H2O  (cytosol)
   Genes: SEED_fig_6666666_304745_peg_1947

4. Shikimate dehydrogenase (SHK3Dr), EC 1.1.1.282
   3-Dehydroshikimate + H+ + NADPH ⇌ NADP+ + Shikimate  (cytosol)
   Genes: SEED_fig_6666666_304745_peg_1650

5. Shikimate kinase (SHKK), EC 2.7.1.71
   ATP + Shikimate → ADP + H+ + Shikimate 5-phosphate  (cytosol)
   Genes: SEED_fig_6666666_304745_peg_2583

6. 3-phosphoshikimate 1-carboxyvinyltransferase (PSCVT), EC 2.5.1.19
   Phosphoenolpyruvate + Shikimate 5-phosphate ⇌ 5-O-(1-Carboxyvinyl)-3-phosphoshikimate + Phosphate  (cytosol)
   Genes: SEED_fig_6666666_304745_peg_3072

7. Chorismate synthase (CHORS), EC 4.2.3.5
   5-O-(1-Carboxyvinyl)-3-phosphoshikimate → Chorismate + Phosphate  (cytosol)
   Genes: SEED_fig_6666666_304745_peg_3296

8. Anthranilate synthase (ANS), EC 4.1.3.27
   Chorismate + L-Glutamine → Anthranilate + L-Glutamate + H+ + Pyruvate  (cytosol)
   Genes: SEED_fig_6666666_304745_peg_2074 or SEED_fig_6666666_304745_peg_3119 or SEED_fig_6666666_304745_peg_3120 or (SEED_fig_6666666_304745_peg_3118 and SEED_fig_6666666_304745_peg_3119) or (SEED_fig_6666666_304745_peg_3118 and SEED_fig_6666666_304745_peg_3120)

9. Anthranilate phosphoribosyltransferase (ANPRT), EC 2.4.2.18
   Anthranilate + 5-Phospho-alpha-D-ribose 1-diphosphate → Diphosphate + N-(5-Phospho-D-ribosyl)anthranilate  (cytosol)
   Genes: SEED_fig_6666666_304745_peg_3119 or SEED_fig_6666666_304745_peg_3120 or SEED_fig_6666666_304745_peg_3716

10. Phosphoribosylanthranilate isomerase (irreversible) (PRAIi), EC 5.3.1.24
   N-(5-Phospho-D-ribosyl)anthranilate → 1-(2-Carboxyphenylamino)-1-deoxy-D-ribulose 5-phosphate  (cytosol)
   Genes: SEED_fig_6666666_304745_peg_3121

11. Indole-3-glycerol-phosphate synthase (IGPS), EC 4.1.1.48
   1-(2-Carboxyphenylamino)-1-deoxy-D-ribulose 5-phosphate + H+ → C'-(3-Indolyl)-glycerol 3-phosphate + CO2 + H2O  (cytosol)
   Genes: SEED_fig_6666666_304745_peg_3121

12. Tryptophan synthase (indoleglycerol phosphate) (TRPS1), EC 4.2.1.20
   C'-(3-Indolyl)-glycerol 3-phosphate + L-Serine → Glyceraldehyde 3-phosphate + H2O + L-Tryptophan  (cytosol)
   Genes: SEED_fig_6666666_304745_peg_3122 and SEED_fig_6666666_304745_peg_3123

13. Tryptophan synthase (indoleglycerol phosphate) (TRPS3), EC 4.2.1.20
   C'-(3-Indolyl)-glycerol 3-phosphate → Glyceraldehyde 3-phosphate + Indole  (cytosol)
   Genes: SEED_fig_6666666_304745_peg_3122 and SEED_fig_6666666_304745_peg_3123

14. Tryptophan synthase (indole) (TRPS2), EC 4.2.1.20
   Indole + L-Serine → H2O + L-Tryptophan  (cytosol)
   Genes: SEED_fig_6666666_304745_peg_3122 and SEED_fig_6666666_304745_peg_3123

15. Phenylalanine transaminase (PHETA1), EC 2.6.1.9
   2-Oxoglutarate + L-Phenylalanine ⇌ L-Glutamate + Phenylpyruvate  (cytosol)
   Genes: SEED_fig_6666666_304745_peg_1623 or SEED_fig_6666666_304745_peg_1964 or SEED_fig_6666666_304745_peg_3338

16. Tyrosine transaminase (TYRTA), EC 2.6.1.1, 2.6.1.5, 2.6.1.57
   2-Oxoglutarate + L-Tyrosine ⇌ 3-(4-Hydroxyphenyl)pyruvate + L-Glutamate  (cytosol)
   Genes: SEED_fig_6666666_304745_peg_3338

17. Indolepyruvate ferredoxin oxidoreductase (phenylpyvurate) (IOR2b)
   CoA + Phenylpyruvate + Ferredoxin (oxidized form 4:2) ⇌ CO2 + H+ + Phenylacetyl-CoA + Ferredoxin (reduced form 4:2)  (cytosol)

18. Chorismate mutase (CHORM), EC 5.4.99.5
   Chorismate → Prephenate  (cytosol)
   Genes: SEED_fig_6666666_304745_peg_2304 or SEED_fig_6666666_304745_peg_3319

19. Prephenate dehydrogenase (PPND), EC 1.3.1.12
   NAD+ + Prephenate → 3-(4-Hydroxyphenyl)pyruvate + CO2 + NADH  (cytosol)
   Genes: SEED_fig_6666666_304745_peg_2304

20. Prephenate dehydratase (PPNDH), EC 4.2.1.91
   H+ + Prephenate → CO2 + H2O + Phenylpyruvate  (cytosol)
   Genes: SEED_fig_6666666_304745_peg_3319